Cardiolipin Biosynthesis CL(11:0/a-15:0/17:0/i-22:0) (SMP0186140)

Organism: Homo sapiens
Category: Metabolite Pathway / Metabolic

Summary
Cardiolipin (CL) is an important component of the inner mitochondrial membrane where it constitutes about 20% of the total lipid composition. It is essential for the optimal function of numerous enzymes that are involved in mitochondrial energy metabolism (Wikipedia). Cardiolipin biosynthesis occurs mainly in the mitochondria, but there also exists an alternative synthesis route for CDP-diacylglycerol that takes place in the endoplasmic reticulum. This second route may supplement this pathway. All membrane-localized enzymes are coloured dark green in the image. First, dihydroxyacetone phosphate (or glycerone phosphate) from glycolysis is used by the cytosolic enzyme glycerol-3-phosphate dehydrogenase [NAD(+)] to synthesize sn-glycerol 3-phosphate. Second, the mitochondrial outer membrane enzyme glycerol-3-phosphate acyltransferase esterifies an acyl-group to the sn-1 position of sn-glycerol 3-phosphate to form 1-acyl-sn-glycerol 3-phosphate (lysophosphatidic acid or LPA). Third, the enzyme 1-acyl-sn-glycerol-3-phosphate acyltransferase converts LPA into phosphatidic acid (PA or 1,2-diacyl-sn-glycerol 3-phosphate) by esterifying an acyl-group to the sn-2 position of the glycerol backbone. PA is then transferred to the inner mitochondrial membrane to continue cardiolipin synthesis. Fourth, magnesium-dependent phosphatidate cytidylyltransferase catalyzes the conversion of PA into CDP-diacylglycerol. Fifth, CDP-diacylglycerol--glycerol-3-phosphate 3-phosphatidyltransferase synthesizes phosphatidylglycerophosphate (PGP). Sixth, phosphatidylglycerophosphatase and protein-tyrosine phosphatase dephosphorylates PGP to form phosphatidylglycerol (PG). Last, cardiolipin synthase catalyzes the synthesis of cardiolipin by transferring a phosphatidyl group from a second CDP-diacylglycerol to PG. It requires a divalent metal cation cofactor.

References
PMID 16678169, PMID 21173190, PMID 22409430, PMID 18238778, PMID 16460752, PMID 24549054, PMID 7772607, PMID 14702039, PMID 17974005